# Sulfur cycle - Saccharibacillus brassicae
KEGG pathway saca01320
Organism: Saccharibacillus brassicae (Prokaryotes > Bacteria > Bacilli > Saccharibacillus)
Derived from the reference map by orthology, which does not show that the pathway is active here.
Class: Pathway map

[Assimilatory sulfate reduction, sulfate => H2S (module M00176, complete in this genome)]
1) Sulfate => Adenylyl sulfate. ATP + Sulfate <=> Diphosphate + Adenylyl sulfate (R00529, EC 2.7.7.4). Catalysed by sulfate adenylyltransferase: sat (FFV09_07525).
2) Adenylyl sulfate => 3'-Phosphoadenylyl sulfate. ATP + Adenylyl sulfate <=> ADP + 3'-Phosphoadenylyl sulfate (R00509, EC 2.7.1.25). Catalysed by adenylylsulfate kinase: cysC (FFV09_01125).
3) 3'-Phosphoadenylyl sulfate => Sulfite. Thioredoxin + 3'-Phosphoadenylyl sulfate <=> Thioredoxin disulfide + Sulfite + Adenosine 3',5'-bisphosphate (R02021, EC 1.8.4.8). Catalysed by phosphoadenosine phosphosulfate reductase: FFV09_07530.
4) Sulfite => Hydrogen sulfide. Hydrogen sulfide + 3 NADP+ + 3 H2O <=> Sulfite + 3 NADPH + 3 H+ (R00858, EC 1.8.1.2). Catalysed by sulfite reductase (NADPH) flavoprotein alpha-component: FFV09_21100; sulfite reductase (NADPH) hemoprotein beta-component: cysI (FFV09_21105).

[Further reactions]
  Hydrogen sulfide => L-Cysteine. O-Acetyl-L-serine + Hydrogen sulfide <=> L-Cysteine + Acetate (R00897, EC 2.5.1.47). Catalysed by cysteine synthase: cysK (FFV09_10880), cysK (FFV09_20670).

[Other genes on the map]
  FFV09_09450: DoxX family protein [K16937; EC 1.8.5.2]

[Modules complete in this genome]
  Cysteine biosynthesis, serine => cysteine (M00021)
  Assimilatory sulfate reduction, sulfate => H2S (M00176)
